Citric Acid Cycle in Methylobacterium aquaticum
Subsystem of KBase model GCF_001548015.1, a genome-scale metabolic model of Methylobacterium aquaticum. It holds 3 reactions and 7 genes.
The model file names no subsystems; reactions are grouped by the subsystem or pathway that their identifiers have in BiGG, VMH, KEGG or MetaCyc, so a group may be only a fragment of its pathway.

- Fumarate + 2-Demethylmenaquinol 8 ⇌ Succinate + 2-Demethylmenaquinone 8 in the cytosol. fumarate reductase (EC 1.3.99.1), encoded by Maq22A_RS21170 or (Maq22A_RS32635 and Maq22A_RS21165 and Maq22A_RS03280 and Maq22A_RS21160) or (Maq22A_RS21170 and Maq22A_RS21185).
- Fumarate + Menaquinol 8 ⇌ Succinate + Menaquinone 8 in the cytosol. fumarate reductase (EC 1.3.99.1), encoded by Maq22A_RS21170 or (Maq22A_RS32635 and Maq22A_RS21165 and Maq22A_RS03280 and Maq22A_RS21160) or (Maq22A_RS21170 and Maq22A_RS21185).
- L-Malate + Menaquinone 8 → Oxaloacetate + Menaquinol 8 in the cytosol. Malate dehydrogenase (menaquinone 8 as acceptor) (EC 1.1.99.16), encoded by Maq22A_RS24305.